adenine and adenosine salvage II in an organism or community that the file does not name
Subsystem of GCA_014131695.1 (dienerlab/2026_strain_course), a genome-scale metabolic model of an organism or community that the file does not name. It holds 4 reactions and 2 genes.

1. AMP:diphosphate phospho-D-ribosyltransferase, EC 2.4.2.8
   PRPP + Adenine → PPi + H+ + AMP  (cytosol)
   Genes: CP036346_1_1416 or CP036346_1_310

2. GMP:diphosphate 5-phospho-alpha-D-ribosyltransferase, EC 2.4.2.8
   PRPP + Guanine → PPi + H+ + GMP  (cytosol)
   Genes: CP036346_1_1416 or CP036346_1_310

3. 1-(5'-Phosphoribosyl)-5-amino-4-imidazolecarboxamide:pyrophosphate phosphoribosyltransferase, EC 2.4.2.7
   PRPP + 5-Amino-4-imidazolecarboxyamide → PPi + H+ + AICAR  (cytosol)
   Genes: CP036346_1_1416

4. adenine phosphoribosyltransferase, EC 2.4.2.7
   PPi + H+ + AICAR ⇌ PRPP + C04051  (cytosol)
   Genes: CP036346_1_1416